One subsystem of Paenibacillus Central Carbon Metabolism (QTB-HHU/Paenibacillus), a genome-scale metabolic model of an organism or community that the file does not name: 13 reactions and 12 genes.
The model file names no subsystems; reactions are grouped by the subsystem or pathway that their identifiers have in BiGG, VMH, KEGG or MetaCyc, so a group may be only a fragment of its pathway.

- 3-phospho-D-glycerate <=> 2-phospho-D-glycerate in the STD. 3PGAREARR-RXN, encoded by WP_017426030.1.
- 2-phospho-D-glycerate <=> H2O + phosphoenolpyruvate in the STD. 2PGADEHYDRAT-RXN, encoded by WP_013368821.1.
- phosphoenolpyruvate + ADP + H+ => pyruvate + ATP in the STD. ATP:pyruvate O2-phosphotransferase, encoded by WP_016819620.1.
- (S)-lactate + NAD+ <=> NADH + pyruvate + H+ in the STD. (R)-Lactate:NAD+ oxidoreductase, encoded by WP_017426082.1.
- H2O + 6-phospho D-glucono-1,5-lactone <=> 6-phospho D-gluconate + H+ in the STD. 6PGLUCONOLACT-RXN, encoded by WP_017428078.1.
- phosphate + NAD+ + D-glyceraldehyde 3-phosphate <=> 1,3-bisphospho-D-glycerate + NADH + H+ in the STD. D-Glyceraldehyde-3-phosphate:NAD+ oxidoreductase(phosphorylating), encoded by WP_017427870.1.
- 3-phospho-D-glycerate + ATP <=> 1,3-bisphospho-D-glycerate + ADP in the STD. ATP:3-phospho-D-glycerate 1-phosphotransferase, encoded by WP_016822196.1.
- β-D-glucose 6-phosphate + NAD+ <=> NADH + 6-phospho D-glucono-1,5-lactone + H+ in the STD. D-Glucose-6-phosphate:NADP+ 1-oxoreductase, encoded by WP_017428334.1 or WP_017428659.1.
- D-sedoheptulose 7-phosphate + D-glyceraldehyde 3-phosphate <=> D-xylulose 5-phosphate + ribose-5-phosphate in the STD. 1TRANSKETO-RXN, encoded by WP_017427246.1.
- ribose-5-phosphate <=> D-ribulose 5-phosphate in the STD. D-Ribose-5-phosphate ketol-isomerase, no gene assigned.
- D-ribulose 5-phosphate <=> D-xylulose 5-phosphate in the STD. D-Ribulose-5-phosphate 3-epimerase, encoded by WP_016822345.1.
- D-xylulose 5-phosphate + D-erythrose 4-phosphate <=> D-fructose 6-phosphate + D-glyceraldehyde 3-phosphate in the STD. D-Fructose 6-phosphate:D-glyceraldehyde-3-phosphate glycolaldehyde transferase, encoded by WP_017427246.1.
- D-sedoheptulose 7-phosphate + D-glyceraldehyde 3-phosphate <=> D-fructose 6-phosphate + D-erythrose 4-phosphate in the STD. Sedoheptulose-7-phosphate:D-glyceraldehyde-3-phosphate, encoded by WP_013370592.1.

Genes: WP_017427246.1, WP_013368821.1, WP_017426030.1, WP_017428078.1, WP_017426082.1, WP_017427870.1, WP_017428334.1, WP_017428659.1, WP_016819620.1, WP_016822196.1, WP_016822345.1, WP_013370592.1

Subsystem: xylose degradation IV